Pantothenate and CoA biosynthesis in Sulcia muelleri (strain GWSS)
Subsystem of Path2Models BMID000000141135, a genome-scale metabolic model of Sulcia muelleri (strain GWSS). It holds 4 reactions and 10 genes.
The model assigns no subsystems; reactions are grouped by the KEGG pathway of their KEGG reaction, so a group may be only a fragment of its pathway. Arrows are two-way because the pipeline did not curate directions.

- H(+) + 2 pyruvate <-> CO(2) + 2-acetyllactate in the intracellular. pyruvate:pyruvate acetaldehydetransferase (decarboxylating) (EC 2.2.1.6, 4.1.3.18), encoded by SMGWSS_263 or SMGWSS_264 or MetaCyc_GHLI_262_MONOMER or MetaCyc_GHLI_263_MONOMER.
- H(+) + 2-acetyllactate + NADPH <-> NADP(+) + 2,3-dihydroxy-3-methylbutanoate in the intracellular. 2,3-Dihydroxy-3-methylbutanoate:NADP+ oxidoreductase (isomerizing) (EC 1.1.1.86), encoded by SMGWSS_262 or MetaCyc_GHLI_261_MONOMER.
- 2,3-dihydroxy-3-methylbutanoate <-> H2O + 3-methyl-2-oxobutanoate in the intracellular. 2,3-Dihydroxy-3-methylbutanoate hydro-lyase (EC 4.2.1.9), encoded by SMGWSS_265 or MetaCyc_GHLI_264_MONOMER.
- 3-methyl-2-oxobutanoate + L-glutamate <-> L-valine zwitterion + 2-oxoglutarate in the intracellular. L-Valine:2-oxoglutarate aminotransferase (EC 2.6.1.42, 2.6.1.6), encoded by SMGWSS_098 or MetaCyc_GHLI_96_MONOMER.